Riboflavin metabolism in an organism or community that the file does not name
Subsystem of SRR9206035.asm1 (Gibbons-Lab/2021_microbiome_course_data), a genome-scale metabolic model of an organism or community that the file does not name. It holds 3 reactions and 4 genes.
The model file names no subsystems; reactions are grouped by the subsystem or pathway that their identifiers have in BiGG, VMH, KEGG or MetaCyc, so a group may be only a fragment of its pathway.

1. Acid phosphatase (FMN) (ACP1_FMN), EC 3.1.3.102, 3.1.3.2
   FMN C17H19N4O9P + H2O -> Phosphate + Riboflavin C17H20N4O6  (cytosol)
   Genes: k141_32_301 or k141_45_55

2. GTP cyclohydrolase II (GTPCII)
   GTP + 3 H2O -> 2 5 Diamino 6 hydroxy 4 5 phosphoribosylamino pyrimidine + Formate + 2 H+ + Diphosphate  (cytosol)
   Genes: k141_62_144

3. Diaminohydroxyphosphoribosylaminopyrimidine deaminase (DHPPDA)
   2 5 Diamino 6 hydroxy 4 5 phosphoribosylamino pyrimidine + H2O + H+ -> 5-Amino-6-(5'-phosphoribosylamino)uracil + Ammonium  (cytosol)
   Genes: k141_11_35

Genes: k141_32_301, k141_45_55, k141_11_35, k141_62_144